protein (wtscott31/megasphaera-mjr8396c-gem): preQ0 biosynthesis
Organism: an organism or community that the file does not name
5 reactions and 1 gene.

- H2O + GTP → 2 H+ + Formate + 7,8-Dihydroneopterin 3'-triphosphate in the cytosol. GTP 7,8-8,9-dihydrolase (EC 3.5.4.16), encoded by WP_038444154.1. KEGG R00424; MetaNetX MNXR100453.
- H2O + Formamidopyrimidine nucleoside triphosphate ⇌ H+ + Formate + 2,5-Diaminopyrimidine nucleoside triphosphate in the cytosol. formamidopyrimidine nucleoside triphosphate amidohydrolase (EC 3.5.4.16), encoded by WP_038444154.1. MetaNetX MNXR105382.
- 2,5-Diaminopyrimidine nucleoside triphosphate ⇌ 2,5-Diamino-6-(5'-triphosphoryl-3',4'-trihydroxy-2'-oxopentyl)- amino-4-oxopyrimidine in the cytosol. 2,5-Diaminopyrimidine nucleoside triphosphate mutase (EC 3.5.4.16), encoded by WP_038444154.1. KEGG R05048; MetaNetX MNXR105383.
- 2,5-Diamino-6-(5'-triphosphoryl-3',4'-trihydroxy-2'-oxopentyl)- amino-4-oxopyrimidine → H2O + 7,8-Dihydroneopterin 3'-triphosphate in the cytosol. 2-Amino-4-hydroxy-6-(erythro-1,2,3-trihydroxypropyl) dihydropteridine triphosphate hydrolase (EC 3.5.4.16), encoded by WP_038444154.1. KEGG R04639; MetaNetX MNXR105370.
- H2O + GTP → H+ + Formamidopyrimidine nucleoside triphosphate in the cytosol. GTP 8,9-hydrolase (EC 3.5.4.16), encoded by WP_038444154.1. MetaNetX MNXR105308.